One subsystem of Pediococcus pentosaceus ATCC 25745 (saranicolesousa/Project), a genome-scale metabolic model of Pediococcus pentosaceus ATCC 25745: 16 reactions and 18 genes.
The model file names no subsystems; reactions are grouped by the subsystem or pathway that their identifiers have in BiGG, VMH, KEGG or MetaCyc, so a group may be only a fragment of its pathway.

reaction | equation | compartment | EC | gene rule | PMID
1-Pyrroline-4-hydroxy-2-carboxylate aminohydrolase (decyclizing) | H+ + H2O + 1-Pyrroline-4-hydroxy-2-carboxylate <=> Ammonium + 2,5-Dioxopentanoate | cytoplasm | 3.5.4.22 | g.647.peg.947 | -
Aminobutyraldehyde dehydrogenase | NAD+ + H2O + 4-Aminobutanal => 2 H+ + NADH + 4-Aminobutanoate | cytoplasm | 1.2.1.19 | g.647.peg.320 | -
Agmantine deiminase | H2O + agmatinium(2+) => Ammonium + N-Carbamoylputrescine | cytoplasm | 3.5.3.12 | g.647.peg.168 or g.647.peg.485 | -
Arginine deiminase | H2O + L-argininium(1+) => Ammonium + L-citrulline | cytoplasm | 3.5.3.6 | g.647.peg.158 or g.647.peg.158 | -
ornithine carbamoyltransferase | Carbamoyl phosphate + Ornithine <=> H+ + phosphate + L-citrulline | cytoplasm | 2.1.3.3 | g.647.peg.507 | -
Carbamate kinase | Ammonium + ATP + CO2 => 2 H+ + ADP + Carbamoyl phosphate | cytoplasm | - | g.647.peg.776 or g.647.peg.678 | -
N-acetylornithine carbamoyltransferase | Carbamoyl phosphate + N(2)-acetyl-L-ornithine => phosphate + N-Acetyl-L-citrulline | cytoplasm | 2.1.3.9 | 278197.10.peg.1437 | -
carbamoyl-phosphate synthase (glutamine-hydrolysing) | H2O + 2 ATP + Bicarbonate + L-glutamine => 2 H+ + L-glutamate(1-) + 2 ADP + phosphate + Carbamoyl phosphate | cytoplasm | 6.3.5.5 | 278197.10.peg.290 or 278197.10.peg.291 or 278197.10.peg.837 or 278197.10.peg.838 | -
L-erythro-4-Hydroxyglutamate:2-oxoglutarate aminotransferase | 2-Oxoglutarate + erythro-4-hydroxy-L-glutamate(1-) => L-glutamate(1-) + 4-hydroxy-2-oxoglutarate(2-) | cytoplasm | 2.6.1.1 | g.647.peg.28 | -
L-glutamate 5-semialdehyde dehydratase (spontaneous) | L-Glutamate 5-semialdehyde => H+ + H2O + 1-Pyrroline-5-carboxylate | cytoplasm | 2.4.1.38 | unknown gene | -
L-ProlineNADP+ 5-oxidoreductase | NADP+ + L-proline <=> 2 H+ + NADPH + 1-Pyrroline-5-carboxylate | cytoplasm | 1.5.1.2 | 278197.10.peg.1347 | -
Gamma-glutamyl-gamma aminobutyric acid dehydrogenase, NAD | NAD+ + H2O + gamma-glutamyl-gamma-butyraldehyde <=> 2 H+ + NADH + gamma-glutamyl-gamma aminobutyric acid | cytoplasm | 1.2.1.- | g.647.peg.320 | -
methylthioadenosine nucleosidase | H2O + 5-Methylthioadenosine => Adenine + 5-Methylthio-D-ribose | cytoplasm | 3.2.2.16 | g.647.peg.89 and g.647.peg.89 | -
Ornithine Decarboxylase | H+ + Ornithine => CO2 + Putrescine | cytoplasm | 4.1.1.17 | g.647.peg.300 | -
L-ProlineNAD+ 5-oxidoreductase | NAD+ + L-proline => 2 H+ + NADH + 1-Pyrroline-5-carboxylate | cytoplasm | 1.5.1.2 | g.647.peg.163 | -
Succinylarginine dihydrolase | 2 H+ + 2 H2O + N2-Succinyl-L-arginine => 2 Ammonium + CO2 + N2-Succinyl-L-ornithine | cytoplasm | 2.6.1.69 | g.647.peg.158 | -

Genes: g.647.peg.947, g.647.peg.320, 278197.10.peg.1437, g.647.peg.168, g.647.peg.485, g.647.peg.158, g.647.peg.776, g.647.peg.678, 278197.10.peg.290, 278197.10.peg.291, 278197.10.peg.837, 278197.10.peg.838, g.647.peg.28, g.647.peg.89, g.647.peg.507, g.647.peg.300, 278197.10.peg.1347, g.647.peg.163

Subsystem: Arginine and proline metabolism